Pathway: Metabolic pathways - Eucyclogobius newberryi (tidewater goby) (part 5 of 12)
KEGG pathway eny01100
Organism: Eucyclogobius newberryi (tidewater goby) (Eukaryotes > Animals > Fishes > other Teleostei)
Derived from the reference map by orthology, which does not show that the pathway is active here.

[Glutathione biosynthesis, glutamate => glutathione (module M00118, complete in this genome)]
2) gamma-L-Glutamyl-L-cysteine <=> Glutathione. ATP + gamma-L-Glutamyl-L-cysteine + Glycine <=> ADP + Orthophosphate + Glutathione (R00497, EC 6.3.2.3). Catalysed by glutathione synthase: gss (140363138).

[Cholecalciferol biosynthesis (module M00103, complete in this genome)]
1) 7-Dehydrocholesterol <=> Vitamin D3. 7-Dehydrocholesterol + hn <=> Vitamin D3 (R03311). Non-enzymatic.
2) Vitamin D3 <=> Calcidiol. Calcidiol + [Oxidized NADPH---hemoprotein reductase] + H2O <=> Vitamin D3 + [Reduced NADPH---hemoprotein reductase] + Oxygen (R03611, EC 1.14.14.24). Catalysed by vitamin D 25-hydroxylase: cyp2r1 (140381363).
3) Calcidiol <=> Calcitriol. Calcidiol + 2 Reduced adrenal ferredoxin + 2 H+ + Oxygen <=> Calcitriol + Oxidized adrenal ferredoxin + H2O (R03610, EC 1.14.15.18). Catalysed by calcidiol 1-monooxygenase (25-hydroxyvitamin D3 1alpha-hydroxylase): cyp27b1 (140365262).

[Glycosphingolipid biosynthesis, lacto-series, LacCer => Lc4Cer (module M00070, complete in this genome)]
1) Lactosylceramide <=> Lc3Cer. UDP-N-acetyl-D-glucosamine + Lactosylceramide <=> UDP + Lc3Cer (R05971, EC 2.4.1.206). Catalysed by beta-1,3-N-acetylglucosaminyltransferase 5: b3gnt5a (140353593), 140356342.
2) Lc3Cer <=> Lc4Cer. UDP-D-galactose + Lc3Cer <=> UDP + Lc4Cer (R06006, EC 2.4.1.86). Catalysed by beta-1,3-galactosyltransferase 1: b3galt1b (140359408), 140374165; beta-1,3-galactosyltransferase 2: b3galt8 (140347548), b3galt2 (140354105), 140356327, 140361357, 140377308, 140381281.

[Glycogen degradation, glycogen => glucose-6P (module M00855, complete in this genome)]
1) Starch <=> D-Glucose 1-phosphate. Starch + Orthophosphate <=> Amylose + D-Glucose 1-phosphate (R02111, EC 2.4.1.1). Catalysed by glycogen phosphorylase: pygma (140360799), pygl (140370285), 140372046; glycogen debranching enzyme: agla (140356752).
2) D-Glucose 1-phosphate <=> D-Glucose 6-phosphate (R08639, EC 5.4.2.2). Catalysed by phosphoglucomutase: pgm1, 140356289.

[Betaine metabolism, animals, betaine => glycine (module M00974, complete in this genome)]
1) Betaine <=> N,N-Dimethylglycine. Reaction R02821. No gene is listed for this step.
2) N,N-Dimethylglycine <=> Sarcosine. N,N-Dimethylglycine + Tetrahydrofolate + Electron-transferring flavoprotein <=> Sarcosine + 5,10-Methylenetetrahydrofolate + Reduced electron-transferring flavoprotein (R01565, EC 1.5.8.4). Catalysed by dimethylglycine dehydrogenase: dmgdh (140367763).
3) Sarcosine <=> Glycine. Sarcosine + Tetrahydrofolate + Electron-transferring flavoprotein <=> Glycine + 5,10-Methylenetetrahydrofolate + Reduced electron-transferring flavoprotein (R00611, EC 1.5.8.3). Catalysed by sarcosine dehydrogenase: sardh (140368337).

[GDP-L-Fuc biosynthesis, GDP-Man => GDP-L-Fuc (module M01016, complete in this genome)]
1) GDP-mannose <=> GDP-4-dehydro-6-deoxy-D-mannose. GDP-mannose <=> GDP-4-dehydro-6-deoxy-D-mannose + H2O (R00888, EC 4.2.1.47). Catalysed by GDPmannose 4,6-dehydratase: gmds (140354465).
2) GDP-4-dehydro-6-deoxy-D-mannose <=> GDP-L-fucose. GDP-L-fucose + NADP+ <=> GDP-4-dehydro-6-deoxy-D-mannose + NADPH + H+ (R05692, EC 1.1.1.271). Catalysed by GDP-L-fucose synthase: 140353679.

[Bile acid biosynthesis, cholesterol => cholate/chenodeoxycholate (module M00104, partly present)]
1) Cholesterol <=> 7alpha-Hydroxycholesterol. Cholesterol + Oxygen + [Reduced NADPH---hemoprotein reductase] <=> 7alpha-Hydroxycholesterol + [Oxidized NADPH---hemoprotein reductase] + H2O (R01463, EC 1.14.14.23). Catalysed by cholesterol 7alpha-monooxygenase: cyp7a1 (140356748).
2) 7alpha-Hydroxycholesterol <=> 7alpha-Hydroxycholest-4-en-3-one. 7alpha-Hydroxycholesterol + NAD+ <=> 7alpha-Hydroxycholest-4-en-3-one + NADH + H+ (R04263, EC 1.1.1.181). Catalysed by cholest-5-ene-3beta,7alpha-diol 3beta-dehydrogenase: hsd3b7 (140358751).
3) 7alpha-Hydroxycholest-4-en-3-one <=> 4-Cholesten-7alpha,12alpha-diol-3-one. Reaction R04826. No gene is listed for this step.
4) 4-Cholesten-7alpha,12alpha-diol-3-one <=> 7alpha,12alpha-Dihydroxy-5beta-cholestan-3-one. Reaction R04823. No gene is listed for this step.
5) 7alpha,12alpha-Dihydroxy-5beta-cholestan-3-one <=> 3alpha,7alpha,12alpha-Trihydroxy-5beta-cholestane. Reaction R04824 or R04825. No gene is listed for this step.
6) 3alpha,7alpha,12alpha-Trihydroxy-5beta-cholestane <=> 3alpha,7alpha,12alpha,26-Tetrahydroxy-5beta-cholestane. 3alpha,7alpha,12alpha-Trihydroxy-5beta-cholestane + Oxygen + 2 H+ + 2 Reduced adrenal ferredoxin <=> 3alpha,7alpha,12alpha,26-Tetrahydroxy-5beta-cholestane + H2O + 2 Oxidized adrenal ferredoxin (R04807, EC 1.14.15.15). Catalysed by cholestanetriol 26-monooxygenase: cyp27a2 (140349273), cyp27a3 (140359972), cyp27a1.1 (140360010).
7) 3alpha,7alpha,12alpha,26-Tetrahydroxy-5beta-cholestane <=> 3alpha,7alpha,12alpha-Trihydroxy-5beta-cholestan-26-al (R08759, EC 1.14.15.15). Catalysed by cholestanetriol 26-monooxygenase: cyp27a2, cyp27a3, cyp27a1.1.
8) 3alpha,7alpha,12alpha-Trihydroxy-5beta-cholestan-26-al <=> 3alpha,7alpha,12alpha-Trihydroxy-5beta-cholestanoate. 3alpha,7alpha,12alpha-Trihydroxy-5beta-cholestan-26-al + Oxygen + 2 H+ + 2 Reduced adrenal ferredoxin <=> 3alpha,7alpha,12alpha-Trihydroxy-5beta-cholestanoate + H2O + 2 Oxidized adrenal ferredoxin (R08761, EC 1.14.15.15). Catalysed by cholestanetriol 26-monooxygenase: cyp27a2, cyp27a3, cyp27a1.1.
9) 3alpha,7alpha,12alpha-Trihydroxy-5beta-cholestanoate <=> (25R)-3alpha,7alpha,12alpha-Trihydroxy-5beta-cholestan-26-oyl-CoA. Reaction R08733. No gene is listed for this step.
10) (25R)-3alpha,7alpha,12alpha-Trihydroxy-5beta-cholestan-26-oyl-CoA <=> (25S)-3alpha,7alpha,12alpha-Trihydroxy-5beta-cholestan-26-oyl-CoA (R08734, EC 5.1.99.4). Catalysed by alpha-methylacyl-CoA racemase: amacr (140367951).
11) (25S)-3alpha,7alpha,12alpha-Trihydroxy-5beta-cholestan-26-oyl-CoA <=> (24E)-3alpha,7alpha,12alpha-Trihydroxy-5beta-cholest-24-enoyl-CoA. Reaction R08735. No gene is listed for this step.
12) (24E)-3alpha,7alpha,12alpha-Trihydroxy-5beta-cholest-24-enoyl-CoA <=> (24R,25R)-3alpha,7alpha,12alpha,24-Tetrahydroxy-5beta-cholestanoyl-CoA. (24R,25R)-3alpha,7alpha,12alpha,24-Tetrahydroxy-5beta-cholestanoyl-CoA <=> (24E)-3alpha,7alpha,12alpha-Trihydroxy-5beta-cholest-24-enoyl-CoA + H2O (R04813, EC 4.2.1.107). Catalysed by (3R)-3-hydroxyacyl-CoA dehydrogenase / 3a,7a,12a-trihydroxy-5b-cholest-24-enoyl-CoA hydratase / enoyl-CoA hydratase 2: hsd17b4.
13) (24R,25R)-3alpha,7alpha,12alpha,24-Tetrahydroxy-5beta-cholestanoyl-CoA <=> 3alpha,7alpha,12alpha-Trihydroxy-5beta-24-oxocholestanoyl-CoA. (24R,25R)-3alpha,7alpha,12alpha,24-Tetrahydroxy-5beta-cholestanoyl-CoA + NAD+ <=> 3alpha,7alpha,12alpha-Trihydroxy-5beta-24-oxocholestanoyl-CoA + NADH + H+ (R04812, EC 1.1.1.-). Catalysed by (3R)-3-hydroxyacyl-CoA dehydrogenase / 3a,7a,12a-trihydroxy-5b-cholest-24-enoyl-CoA hydratase / enoyl-CoA hydratase 2: hsd17b4.
14) 3alpha,7alpha,12alpha-Trihydroxy-5beta-24-oxocholestanoyl-CoA <=> Choloyl-CoA. Propanoyl-CoA + Choloyl-CoA <=> CoA + 3alpha,7alpha,12alpha-Trihydroxy-5beta-24-oxocholestanoyl-CoA (R03719, EC 2.3.1.176). Catalysed by sterol carrier protein 2: scp2a.
15) Choloyl-CoA <=> Cholic acid. Choloyl-CoA + H2O <=> Cholic acid + CoA (R07296, EC 3.1.2.27). Catalysed by bile acid-CoA:amino acid N-acyltransferase: 140366102.
16) From the product of step 2: 7alpha-Hydroxycholest-4-en-3-one <=> 7alpha-Hydroxy-5beta-cholestan-3-one. Reaction R04817. No gene is listed for this step.
17) 7alpha-Hydroxy-5beta-cholestan-3-one <=> 3alpha,7alpha-Dihydroxy-5beta-cholestane. Reaction R04818 or R04819. No gene is listed for this step.
18) 3alpha,7alpha-Dihydroxy-5beta-cholestane <=> 3alpha,7alpha,26-Trihydroxy-5beta-cholestane. 3alpha,7alpha-Dihydroxy-5beta-cholestane + Oxygen + 2 H+ + 2 Reduced adrenal ferredoxin <=> 3alpha,7alpha,26-Trihydroxy-5beta-cholestane + H2O + 2 Oxidized adrenal ferredoxin (R04806, EC 1.14.15.15). Catalysed by cholestanetriol 26-monooxygenase: cyp27a2, cyp27a3, cyp27a1.1.
19) 3alpha,7alpha,26-Trihydroxy-5beta-cholestane <=> 3alpha,7alpha-Dihydroxy-5beta-cholestan-26-al (R08758, EC 1.14.15.15). Catalysed by cholestanetriol 26-monooxygenase: cyp27a2, cyp27a3, cyp27a1.1.
20) 3alpha,7alpha-Dihydroxy-5beta-cholestan-26-al <=> 3alpha,7alpha-Dihydroxy-5beta-cholestanate. 3alpha,7alpha-Dihydroxy-5beta-cholestan-26-al + Oxygen + 2 H+ + 2 Reduced adrenal ferredoxin <=> 3alpha,7alpha-Dihydroxy-5beta-cholestanate + H2O + 2 Oxidized adrenal ferredoxin (R08760, EC 1.14.15.15). Catalysed by cholestanetriol 26-monooxygenase: cyp27a2, cyp27a3, cyp27a1.1.
21) 3alpha,7alpha-Dihydroxy-5beta-cholestanate <=> (25R)-3alpha,7alpha-Dihydroxy-5beta-cholestanoyl-CoA. Reaction R08738. No gene is listed for this step.
22) (25R)-3alpha,7alpha-Dihydroxy-5beta-cholestanoyl-CoA <=> (25S)-3alpha,7alpha-Dihydroxy-5beta-cholestanoyl-CoA (R08739, EC 5.1.99.4). Catalysed by alpha-methylacyl-CoA racemase: amacr.
23) (25S)-3alpha,7alpha-Dihydroxy-5beta-cholestanoyl-CoA <=> (24E)-3alpha,7alpha-Dihydroxy-5beta-cholest-24-enoyl-CoA. Reaction R08740. No gene is listed for this step.
24) (24E)-3alpha,7alpha-Dihydroxy-5beta-cholest-24-enoyl-CoA <=> (24R,25R)-3alpha,7alpha,24-Trihydroxy-5beta-cholestanoyl-CoA. (24E)-3alpha,7alpha-Dihydroxy-5beta-cholest-24-enoyl-CoA + H2O <=> (24R,25R)-3alpha,7alpha,24-Trihydroxy-5beta-cholestanoyl-CoA (R04809, EC 4.2.1.107). Catalysed by (3R)-3-hydroxyacyl-CoA dehydrogenase / 3a,7a,12a-trihydroxy-5b-cholest-24-enoyl-CoA hydratase / enoyl-CoA hydratase 2: hsd17b4.
25) (24R,25R)-3alpha,7alpha,24-Trihydroxy-5beta-cholestanoyl-CoA <=> 3alpha,7alpha-Dihydroxy-5beta-24-oxocholestanoyl-CoA. (24R,25R)-3alpha,7alpha,24-Trihydroxy-5beta-cholestanoyl-CoA + NAD+ <=> 3alpha,7alpha-Dihydroxy-5beta-24-oxocholestanoyl-CoA + NADH + H+ (R04810, EC 1.1.1.-). Catalysed by (3R)-3-hydroxyacyl-CoA dehydrogenase / 3a,7a,12a-trihydroxy-5b-cholest-24-enoyl-CoA hydratase / enoyl-CoA hydratase 2: hsd17b4.
26) 3alpha,7alpha-Dihydroxy-5beta-24-oxocholestanoyl-CoA <=> Chenodeoxycholoyl-CoA. Propanoyl-CoA + Chenodeoxycholoyl-CoA <=> CoA + 3alpha,7alpha-Dihydroxy-5beta-24-oxocholestanoyl-CoA (R04811, EC 2.3.1.176). Catalysed by sterol carrier protein 2: scp2a.
27) Chenodeoxycholoyl-CoA <=> Chenodeoxycholate. Chenodeoxycholate + CoA <=> Chenodeoxycholoyl-CoA + H2O (R03974, EC 3.1.2.27). Catalysed by bile acid-CoA:amino acid N-acyltransferase: 140366102.

[Cholesterol biosynthesis, FPP => cholesterol (module M00101, partly present)]
1) trans,trans-Farnesyl diphosphate <=> Presqualene diphosphate. 2 trans,trans-Farnesyl diphosphate <=> Diphosphate + Presqualene diphosphate (R00702, EC 2.5.1.21). Catalysed by farnesyl-diphosphate farnesyltransferase: fdft1 (140357710).
2) Presqualene diphosphate <=> Squalene. Presqualene diphosphate + NADPH + H+ <=> Diphosphate + Squalene + NADP+ (R02872, EC 2.5.1.21). Catalysed by farnesyl-diphosphate farnesyltransferase: fdft1.
3) Squalene <=> (S)-2,3-Epoxysqualene. Squalene + Oxygen + [Reduced NADPH---hemoprotein reductase] <=> (S)-2,3-Epoxysqualene + [Oxidized NADPH---hemoprotein reductase] + H2O (R02874, EC 1.14.14.17). Catalysed by squalene monooxygenase: sqlea (140374387).
4) (S)-2,3-Epoxysqualene <=> Lanosterol (R03199, EC 5.4.99.7). Catalysed by lanosterol synthase: lss (140359280).
5) Lanosterol <=> 4,4-Dimethyl-5alpha-cholesta-8,14,24-trien-3beta-ol. Reaction R05640. No gene is listed for this step.
6) 4,4-Dimethyl-5alpha-cholesta-8,14,24-trien-3beta-ol <=> 14-Demethyllanosterol. 14-Demethyllanosterol + NADP+ <=> 4,4-Dimethyl-5alpha-cholesta-8,14,24-trien-3beta-ol + NADPH + H+ (R05639, EC 1.3.1.70). Catalysed by Delta14-sterol reductase: tm7sf2 (140361008); Delta14-sterol reductase (lamin-B receptor): lbr (140359246).
7) 14-Demethyllanosterol <=> 4alpha-Methylzymosterol-4-carboxylate. 14-Demethyllanosterol + 6 Ferrocytochrome b5 + 3 Oxygen + 6 H+ <=> 4alpha-Methylzymosterol-4-carboxylate + 6 Ferricytochrome b5 + 4 H2O (R07509, EC 1.14.18.9). Catalysed by methylsterol monooxygenase: msmo1 (140377929).
8) 4alpha-Methylzymosterol-4-carboxylate <=> 3-Keto-4-methylzymosterol. 4alpha-Methylzymosterol-4-carboxylate + NADP+ <=> 3-Keto-4-methylzymosterol + NADPH + H+ + CO2 (R07494, EC 1.1.1.170). Catalysed by sterol-4alpha-carboxylate 3-dehydrogenase (decarboxylating): nsdhl (140353552).
9) 3-Keto-4-methylzymosterol <=> 4alpha-Methylzymosterol. 3-Keto-4-methylzymosterol + NADPH + H+ <=> 4alpha-Methylzymosterol + NADP+ (R07495, EC 1.1.1.270). Catalysed by 17beta-estradiol 17-dehydrogenase / 3beta-hydroxysteroid 3-dehydrogenase: 140356318.
10) 4alpha-Methylzymosterol <=> 4alpha-Carboxy-5alpha-cholesta-8,24-dien-3beta-ol. 4alpha-Methylzymosterol + 6 Ferrocytochrome b5 + 3 Oxygen + 6 H+ <=> 4alpha-Carboxy-5alpha-cholesta-8,24-dien-3beta-ol + 6 Ferricytochrome b5 + 4 H2O (R12403, EC 1.14.18.9). Catalysed by methylsterol monooxygenase: msmo1.
11) 4alpha-Carboxy-5alpha-cholesta-8,24-dien-3beta-ol <=> Zymosterone. 4alpha-Carboxy-5alpha-cholesta-8,24-dien-3beta-ol + NADP+ <=> Zymosterone + NADPH + H+ + CO2 (R12404, EC 1.1.1.170). Catalysed by sterol-4alpha-carboxylate 3-dehydrogenase (decarboxylating): nsdhl.
12) Zymosterone <=> Zymosterol. Zymosterone + NADPH + H+ <=> Zymosterol + NADP+ (R12405, EC 1.1.1.270). Catalysed by 17beta-estradiol 17-dehydrogenase / 3beta-hydroxysteroid 3-dehydrogenase: 140356318.
13) Zymosterol <=> 5alpha-Cholest-8-en-3beta-ol. Zymosterol + NADPH + H+ <=> 5alpha-Cholest-8-en-3beta-ol + NADP+ (R07498, EC 1.3.1.72). Catalysed by Delta24-sterol reductase: dhcr24 (140354019).
14) 5alpha-Cholest-8-en-3beta-ol <=> Lathosterol. Lathosterol <=> 5alpha-Cholest-8-en-3beta-ol (R03353, EC 5.3.3.5). Catalysed by cholestenol Delta-isomerase: ebp (140362477).
15) Lathosterol <=> 7-Dehydrocholesterol. Reaction R07215. No gene is listed for this step.
16) 7-Dehydrocholesterol <=> Cholesterol. Cholesterol + NAD+ <=> 7-Dehydrocholesterol + NADH + H+ (R01451, EC 1.3.1.21). Catalysed by 7-dehydrocholesterol reductase: dhcr7 (140381297). Alternatively: Cholesterol + NADP+ <=> 7-Dehydrocholesterol + NADPH + H+ (R01456, EC 1.3.1.21). Catalysed by 7-dehydrocholesterol reductase: dhcr7.

[Photorespiration (module M00532, partly present)]
1) D-Ribulose 1,5-bisphosphate <=> 2-Phosphoglycolate + 3-Phospho-D-glycerate. Reaction R03140. No gene is listed for this step.
2) 2-Phosphoglycolate <=> Glycolate. 2-Phosphoglycolate + H2O <=> Glycolate + Orthophosphate (R01334, EC 3.1.3.18). Catalysed by phosphoglycolate phosphatase: pgp (140368727).
3) Glycolate + Oxygen <=> Glyoxylate + Hydrogen peroxide (R00475, EC 1.1.3.15). Catalysed by (S)-2-hydroxy-acid oxidase: hao1 (140357560), hao2 (140359838).
4) Hydrogen peroxide => Oxygen. 2 Hydrogen peroxide <=> Oxygen + 2 H2O (R00009, EC 1.11.1.6). Catalysed by catalase: cat (140348746).
5) From the product of step 3: Glyoxylate + L-Glutamate <=> 2-Oxoglutarate + Glycine. Glycine + 2-Oxoglutarate <=> Glyoxylate + L-Glutamate (R00372, EC 2.6.1.44). Catalysed by alanine-glyoxylate transaminase / (R)-3-amino-2-methylpropionate-pyruvate transaminase: agxt2 (140366960); alanine-glyoxylate transaminase / serine-glyoxylate transaminase / serine-pyruvate transaminase: agxta (140354061), agxtb (140356500).
Alternative to step 5: Glyoxylate <=> Glycine. L-Alanine + Glyoxylate <=> Pyruvate + Glycine (R00369, EC 2.6.1.44). Catalysed by alanine-glyoxylate transaminase / (R)-3-amino-2-methylpropionate-pyruvate transaminase: agxt2; alanine-glyoxylate transaminase / serine-glyoxylate transaminase / serine-pyruvate transaminase: agxta, agxtb.
6) Glycine <=> L-Serine. Reaction R00945 (shmt1, shmt2), as in step 1 of module M00141.
7) L-Serine + Glyoxylate <=> Hydroxypyruvate + Glycine (R00588, EC 2.6.1.45). Catalysed by alanine-glyoxylate transaminase / serine-glyoxylate transaminase / serine-pyruvate transaminase: agxta, agxtb.
8) Hydroxypyruvate <=> D-Glycerate. D-Glycerate + NAD+ <=> Hydroxypyruvate + NADH + H+ (R01388, EC 1.1.1.81). Catalysed by glyoxylate/hydroxypyruvate reductase: 140354570, grhprb (140377827). Alternatively: D-Glycerate + NADP+ <=> Hydroxypyruvate + NADPH + H+ (R01392, EC 1.1.1.79, 1.1.1.81). Catalysed by glyoxylate/hydroxypyruvate reductase: 140354570, grhprb.
9) D-Glycerate <=> 3-Phospho-D-glycerate. Reaction R01514. No gene is listed for this step.
10) From the product of step 7: Glycine <=> Ammonia. Reaction R01221 (gldc, dld, amt, 140348782, gcshb), as in step 4 of module M00621.

[GPI-anchor biosynthesis, core oligosaccharide (module M00065, partly present)]
1) 1-Phosphatidyl-D-myo-inositol <=> (GlcNAc)1 (Ino-P)1. UDP-N-acetyl-D-glucosamine + 1-Phosphatidyl-D-myo-inositol <=> UDP + G00143 (R05916, EC 2.4.1.198). Catalysed by phosphatidylinositol N-acetylglucosaminyltransferase subunit A: piga (140359628); phosphatidylinositol N-acetylglucosaminyltransferase subunit H: pigh (140364372); phosphatidylinositol N-acetylglucosaminyltransferase subunit C: pigc (140353682); phosphatidylinositol N-acetylglucosaminyltransferase subunit Q: pigq (140358046); phosphatidylinositol N-acetylglucosaminyltransferase subunit P: pigp (140369001); dolichol phosphate-mannose biosynthesis regulatory protein: dpm2 (140367341).
2) (GlcNAc)1 (Ino-P)1 <=> (GlcN)1 (Ino-P)1. G00143 + H2O <=> G00144 + Acetate (R05917, EC 3.5.1.89). Catalysed by N-acetylglucosaminylphosphatidylinositol deacetylase: pigl (140361036).
3) (GlcN)1 (Ino-P)1 <=> (GlcN)1 (Ino(acyl)-P)1. Reaction R05918. No gene is listed for this step.
4) (GlcN)1 (Ino(acyl)-P)1 <=> (GlcN)1 (Ino(acyl)-P)1 (Man)1. Dolichyl phosphate D-mannose + G00145 <=> Dolichyl phosphate + G00146 (R05919, EC 2.4.1.-). Catalysed by GPI mannosyltransferase 1 subunit M: pigm (140364442); GPI mannosyltransferase 1 subunit X: pigx (140353513).
5) (GlcN)1 (Ino(acyl)-P)1 (Man)1 <=> (GlcN)1 (Ino(acyl)-P)1 (Man)2. G00146 + Dolichyl phosphate D-mannose <=> G13128 + Dolichyl phosphate (R12350, EC 2.4.1.-). Catalysed by GPI mannosyltransferase 2: pigv (140373659).
6) (GlcN)1 (Ino(acyl)-P)1 (Man)2 <=> (GlcN)1 (Ino(acyl)-P)1 (Man)2 (EtN)1 (P)1. G13128 + Phosphatidylethanolamine <=> G00148 + 1,2-Diacyl-sn-glycerol (R12351, EC 2.7.-.-). Catalysed by GPI ethanolamine phosphate transferase 1: pign (140364493).
7) (GlcN)1 (Ino(acyl)-P)1 (Man)2 (EtN)1 (P)1 <=> (GlcN)1 (Ino(acyl)-P)1 (Man)3 (EtN)1 (P)1. Dolichyl phosphate D-mannose + G00148 <=> Dolichyl phosphate + G00149 (R05922, EC 2.4.1.-). Catalysed by GPI mannosyltransferase 3: pigb (140380675).
8) (GlcN)1 (Ino(acyl)-P)1 (Man)3 (EtN)1 (P)1 <=> (GlcN)1 (Ino(acyl)-P)1 (Man)3 (EtN)2 (P)2. Phosphatidylethanolamine + G00149 <=> 1,2-Diacyl-sn-glycerol + G13044 (R08107, EC 2.7.-.-). Catalysed by GPI ethanolamine phosphate transferase 2/3 subunit F: pigf (140369408); GPI ethanolamine phosphate transferase 3 subunit O: pigo (140367280).
9) (GlcN)1 (Ino(acyl)-P)1 (Man)3 (EtN)2 (P)2 <=> (GlcN)1 (Ino(acyl)-P)1 (Man)3 (EtN)3 (P)3. Phosphatidylethanolamine + G13044 <=> 1,2-Diacyl-sn-glycerol + G13152 (R12702, EC 2.7.-.-). Catalysed by GPI ethanolamine phosphate transferase 2/3 subunit F: pigf; ethanolamine phosphate transferase 2 subunit G: pigg (140376657).

[Heme biosynthesis, plants and bacteria, glutamate => heme (module M00121, partly present)]
1) L-Glutamate <=> L-Glutamyl-tRNA(Glu). tRNA(Glu) + L-Glutamate + ATP <=> L-Glutamyl-tRNA(Glu) + Diphosphate + AMP (R05578, EC 6.1.1.17). Catalysed by glutamyl-tRNA synthetase: ears2 (140378295); bifunctional glutamyl/prolyl-tRNA synthetase: eprs1 (140381743).
2) L-Glutamyl-tRNA(Glu) <=> (S)-4-Amino-5-oxopentanoate. Reaction R04109. No gene is listed for this step.
3) (S)-4-Amino-5-oxopentanoate <=> 5-Aminolevulinate. Reaction R02272. No gene is listed for this step.
4) 5-Aminolevulinate <=> Porphobilinogen. 2 5-Aminolevulinate <=> Porphobilinogen + 2 H2O (R00036, EC 4.2.1.24). Catalysed by porphobilinogen synthase: alad (140367425).
5) Porphobilinogen <=> Hydroxymethylbilane. 4 Porphobilinogen + H2O <=> Hydroxymethylbilane + 4 Ammonia (R00084, EC 2.5.1.61). Catalysed by hydroxymethylbilane synthase: 140367806.
6) Hydroxymethylbilane <=> Uroporphyrinogen III. Reaction R03165. No gene is listed for this step.
7) Uroporphyrinogen III <=> Coproporphyrinogen III. Uroporphyrinogen III <=> Coproporphyrinogen III + 4 CO2 (R03197, EC 4.1.1.37). Catalysed by uroporphyrinogen decarboxylase: urod (140356172).
8) Coproporphyrinogen III <=> Protoporphyrinogen IX. Coproporphyrinogen III + Oxygen <=> Protoporphyrinogen IX + 2 CO2 + 2 H2O (R03220, EC 1.3.3.3). Catalysed by coproporphyrinogen III oxidase: cpox (140353556).
9) Protoporphyrinogen IX <=> Protoporphyrin. Protoporphyrinogen IX + 3 Oxygen <=> Protoporphyrin + 3 Hydrogen peroxide (R03222, EC 1.3.3.4). Catalysed by protoporphyrinogen/coproporphyrinogen III oxidase: ppox (140374313).
10) Protoporphyrin <=> Heme. Protoporphyrin + Fe2+ <=> Heme + 2 H+ (R00310, EC 4.98.1.1). Catalysed by protoporphyrin/coproporphyrin ferrochelatase: fech (140367448).

[De novo pyrimidine biosynthesis, glutamine (+ PRPP) => UMP (module M00051, partly present)]
1) L-Glutamine <=> Carbamoyl phosphate. 2 ATP + L-Glutamine + HCO3- + H2O <=> 2 ADP + Orthophosphate + L-Glutamate + Carbamoyl phosphate (R00575, EC 6.3.5.5). Catalysed by carbamoyl-phosphate synthase / aspartate carbamoyltransferase / dihydroorotase: cad (140374677).
2) Carbamoyl phosphate <=> N-Carbamoyl-L-aspartate. Carbamoyl phosphate + L-Aspartate <=> Orthophosphate + N-Carbamoyl-L-aspartate (R01397, EC 2.1.3.2). Catalysed by carbamoyl-phosphate synthase / aspartate carbamoyltransferase / dihydroorotase: cad.
3) N-Carbamoyl-L-aspartate <=> (S)-Dihydroorotate. (S)-Dihydroorotate + H2O <=> N-Carbamoyl-L-aspartate (R01993, EC 3.5.2.3). Catalysed by carbamoyl-phosphate synthase / aspartate carbamoyltransferase / dihydroorotase: cad.
4) (S)-Dihydroorotate <=> Orotate. (S)-Dihydroorotate + Quinone <=> Orotate + Hydroquinone (R01868, EC 1.3.5.2). Catalysed by dihydroorotate dehydrogenase: dhodh (140381331).
5) Orotate + 5-Phospho-alpha-D-ribose 1-diphosphate <=> Orotidine 5'-phosphate. Orotidine 5'-phosphate + Diphosphate <=> Orotate + 5-Phospho-alpha-D-ribose 1-diphosphate (R01870, EC 2.4.2.10). Catalysed by uridine monophosphate synthetase: umps (140359931).
6) Orotidine 5'-phosphate <=> UMP. Orotidine 5'-phosphate <=> UMP + CO2 (R00965, EC 4.1.1.23). Catalysed by uridine monophosphate synthetase: umps.

[Malonate semialdehyde pathway, propanoyl-CoA => acetyl-CoA (module M00013, partly present)]
1) Propanoyl-CoA <=> Propenoyl-CoA. Electron-transferring flavoprotein + Propanoyl-CoA <=> Reduced electron-transferring flavoprotein + Propenoyl-CoA (R04432, EC 1.3.8.1). Catalysed by butyryl-CoA dehydrogenase: acads. Alternatively: Propanoyl-CoA + Oxygen <=> Propenoyl-CoA + Hydrogen peroxide (R12356, EC 1.3.3.6). Catalysed by acyl-CoA oxidase: acox3, acox1.
2) Propenoyl-CoA <=> 3-Hydroxypropionyl-CoA. 3-Hydroxypropionyl-CoA <=> Propenoyl-CoA + H2O (R03045, EC 4.2.1.17). Catalysed by enoyl-CoA hydratase: echs1; enoyl-CoA hydratase / 3-hydroxyacyl-CoA dehydrogenase / 3,2-trans-enoyl-CoA isomerase: ehhadh; enoyl-CoA hydratase / long-chain 3-hydroxyacyl-CoA dehydrogenase: hadhaa, hadhab.
3) 3-Hydroxypropionyl-CoA <=> 3-Hydroxypropanoate. 3-Hydroxypropanoate + CoA <=> 3-Hydroxypropionyl-CoA + H2O (R03158, EC 3.1.2.4). Catalysed by 3-hydroxyisobutyryl-CoA hydrolase: hibch (140360001).
4) 3-Hydroxypropanoate <=> 3-Oxopropanoate. Reaction R01608. No gene is listed for this step.
5) 3-Oxopropanoate <=> Acetyl-CoA. 3-Oxopropanoate + CoA + NAD+ <=> Acetyl-CoA + CO2 + NADH + H+ (R00705, EC 1.2.1.18, 1.2.1.27). Catalysed by malonate-semialdehyde dehydrogenase (acetylating) / methylmalonate-semialdehyde dehydrogenase: 140354787, aldh6a1 (140370592). Alternatively: 3-Oxopropanoate + CoA + NADP+ <=> Acetyl-CoA + CO2 + NADPH + H+ (R00706, EC 1.2.1.18). Catalysed by malonate-semialdehyde dehydrogenase (acetylating) / methylmalonate-semialdehyde dehydrogenase: 140354787, aldh6a1.

[C19-Steroid hormone biosynthesis (androgen backdoor pathway), pregnenolone => androsterone => dihydrotestosterone (module M00977, partly present)]
1) Pregnenolone <=> 17alpha-Hydroxypregnenolone. Reaction R03783 (cyp17a1, cyp17a2), as in step 1 of module M00110.
2) 17alpha-Hydroxypregnenolone <=> 17alpha-Hydroxyprogesterone. 17alpha-Hydroxypregnenolone + NAD+ <=> 17alpha-Hydroxyprogesterone + NADH + H+ (R03327, EC 1.1.1.145, 5.3.3.1). Catalysed by 3beta-hydroxy-Delta5-steroid dehydrogenase / steroid Delta-isomerase: hsd3b1.
3) 17alpha-Hydroxyprogesterone <=> 5alpha-Pregnan-17alpha-ol-3,20-dione. 5alpha-Pregnan-17alpha-ol-3,20-dione + NADP+ <=> 17alpha-Hydroxyprogesterone + NADPH + H+ (R13215, EC 1.3.1.22). Catalysed by 3-oxo-5-alpha-steroid 4-dehydrogenase 1: srd5a1.
4) 5alpha-Pregnan-17alpha-ol-3,20-dione <=> 5alpha-Pregnane-3alpha,17alpha-diol-20-one. Reaction R13216 or R13217. No gene is listed for this step.
5) 5alpha-Pregnane-3alpha,17alpha-diol-20-one <=> Androsterone. 5alpha-Pregnane-3alpha,17alpha-diol-20-one + [Reduced NADPH---hemoprotein reductase] + Oxygen <=> Androsterone + Acetate + [Oxidized NADPH---hemoprotein reductase] + H2O (R13218, EC 1.14.14.32). Catalysed by steroid 17alpha-monooxygenase / 17alpha-hydroxyprogesterone deacetylase: cyp17a1, cyp17a2.
6) Androsterone <=> Androstan-3alpha,17beta-diol. Androsterone + NADPH + H+ <=> Androstan-3alpha,17beta-diol + NADP+ (R13219, EC 1.1.1.64). Catalysed by testosterone 17beta-dehydrogenase (NADP+): hsd17b3.
7) Androstan-3alpha,17beta-diol <=> Dihydrotestosterone. Androstan-3alpha,17beta-diol + NAD+ <=> Dihydrotestosterone + NADH + H+ (R04330, EC 1.1.1.-). Catalysed by 11-cis-retinol dehydrogenase / 3alpha-hydroxysteroid dehydrogenase: rdh5 (140365410).

[Tyrosine degradation, tyrosine => homogentisate (module M00044, partly present)]
1) L-Tyrosine <=> 3-(4-Hydroxyphenyl)pyruvate. L-Tyrosine + 2-Oxoglutarate <=> 3-(4-Hydroxyphenyl)pyruvate + L-Glutamate (R00734, EC 2.6.1.1, 2.6.1.5). Catalysed by tyrosine aminotransferase: tat; aspartate aminotransferase, cytoplasmic: got1l1 (140346994), got1 (140350788), 140377213; aspartate aminotransferase, mitochondrial: 140380925. Alternatively: L-Tyrosine + H2O + Oxygen <=> 3-(4-Hydroxyphenyl)pyruvate + Ammonia + Hydrogen peroxide (R00729, EC 1.4.3.2). Catalysed by L-amino-acid oxidase: il4i1 (140367577).
2) 3-(4-Hydroxyphenyl)pyruvate <=> Homogentisate. Reaction R02521. No gene is listed for this step.
3) Homogentisate <=> 4-Maleylacetoacetate. Homogentisate + Oxygen <=> 4-Maleylacetoacetate (R02519, EC 1.13.11.5). Catalysed by homogentisate 1,2-dioxygenase: hgd (140364516).
4) 4-Maleylacetoacetate <=> 4-Fumarylacetoacetate (R03181, EC 5.2.1.2). Catalysed by maleylacetoacetate isomerase: gstz1 (140370374).
5) 4-Fumarylacetoacetate <=> Acetoacetate + Fumarate. Acetoacetate + Fumarate <=> 4-Fumarylacetoacetate + H2O (R01364, EC 3.7.1.2). Catalysed by fumarylacetoacetase: fah (140381364).

[NAD biosynthesis, aspartate => quinolinate => NAD (module M00115, partly present)]
1) L-Aspartate <=> Iminoaspartate. L-Aspartate + NAD+ <=> Iminoaspartate + NADH + H+ (R07410, EC 1.4.1.21). Catalysed by aspartate dehydrogenase: aspdh (140357984). Alternatively: L-Aspartate + NADP+ <=> Iminoaspartate + NADPH + H+ (R07407, EC 1.4.1.21). Catalysed by aspartate dehydrogenase: aspdh.
2) Iminoaspartate <=> Quinolinate. Reaction R04292. No gene is listed for this step.
3) Quinolinate <=> Nicotinate D-ribonucleotide. Reaction R03348 (140378166), as in step 7 of module M00912.
4) Nicotinate D-ribonucleotide <=> Deamino-NAD+. Reaction R03005 (nmnat3, nmnat2, nmnat1), as in step 8 of module M00912.
5) Deamino-NAD+ <=> NAD+. Reaction R00257 (140381031), as in step 9 of module M00912.

[Heme biosynthesis, bacteria, glutamyl-tRNA => coproporphyrin III => heme (module M00926, partly present)]
1) L-Glutamyl-tRNA(Glu) <=> (S)-4-Amino-5-oxopentanoate. Reaction R04109. No gene is listed for this step.
2) (S)-4-Amino-5-oxopentanoate <=> 5-Aminolevulinate. Reaction R02272. No gene is listed for this step.
3) 5-Aminolevulinate <=> Porphobilinogen. Reaction R00036 (alad), as in step 4 of module M00121.
4) Porphobilinogen <=> Hydroxymethylbilane. Reaction R00084 (140367806), as in step 5 of module M00121.
5) Hydroxymethylbilane <=> Uroporphyrinogen III. Reaction R03165. No gene is listed for this step.
6) Uroporphyrinogen III <=> Coproporphyrinogen III. Reaction R03197 (urod), as in step 7 of module M00121.
7) Coproporphyrinogen III <=> Coproporphyrin III. Coproporphyrinogen III + 3 Oxygen <=> Coproporphyrin III + 3 Hydrogen peroxide (R04178, EC 1.3.3.15). Catalysed by protoporphyrinogen/coproporphyrinogen III oxidase: ppox.
8) Coproporphyrin III <=> Fe-coproporphyrin III. Fe-coproporphyrin III + 2 H+ <=> Coproporphyrin III + Fe2+ (R11329, EC 4.99.1.9). Catalysed by protoporphyrin/coproporphyrin ferrochelatase: fech.
9) Fe-coproporphyrin III <=> Heme. Reaction R11522. No gene is listed for this step.

[Deoxyribonucleotide biosynthesis, ADP/GDP/CDP/UDP => dATP/dGTP/dCTP/dUTP (module M00053, partly present)]
1) ADP <=> dADP. Reaction R02017. No gene is listed for this step.
2) dADP <=> dATP. ATP + dADP <=> ADP + dATP (R01137, EC 2.7.4.6). Catalysed by nucleoside-diphosphate kinase: 140346076.
3) New starting compound: GDP <=> dGDP. Reaction R02019. No gene is listed for this step.
4) dGDP <=> dGTP. ATP + dGDP <=> ADP + dGTP (R01857, EC 2.7.4.6). Catalysed by nucleoside-diphosphate kinase: 140346076.
5) New starting compound: CDP <=> dCDP. Reaction R02024. No gene is listed for this step.
6) dCDP <=> dCTP. ATP + dCDP <=> ADP + dCTP (R02326, EC 2.7.4.6). Catalysed by nucleoside-diphosphate kinase: 140346076.
7) New starting compound: UDP <=> dUDP. Reaction R02018. No gene is listed for this step.
8) dUDP <=> dUTP. Reaction R02331 (140346076), as in step 2 of module M00938.

[Lipoic acid biosynthesis, plants and bacteria, octanoyl-ACP => dihydrolipoyl-E2/H (module M00881, partly present)]
1) Octanoyl-[acp] <=> [Lipoyl-carrier protein E2]-N6-octanoyl-L-lysine. Octanoyl-[acp] + Lipoyl-carrier protein E2 <=> [Lipoyl-carrier protein E2]-N6-octanoyl-L-lysine + Acyl-carrier protein (R12427, EC 2.3.1.181). Catalysed by lipoyltransferase 1: lipt1.
2) [Lipoyl-carrier protein E2]-N6-octanoyl-L-lysine <=> Enzyme N6-(dihydrolipoyl)lysine. [Lipoyl-carrier protein E2]-N6-octanoyl-L-lysine + [Fe-S] cluster scaffold protein carrying a [4Fe-4S]2+ cluster + 2 S-Adenosyl-L-methionine + 2 Reduced [2Fe-2S] ferredoxin + 8 H+ <=> Enzyme N6-(dihydrolipoyl)lysine + [Fe-S] cluster scaffold protein + 2 Hydrogen sulfide + 4 Fe2+ + 2 L-Methionine + 2 5'-Deoxyadenosine + 2 Oxidized [2Fe-2S] ferredoxin (R12423, EC 2.8.1.8). Catalysed by lipoyl synthase: lias.
3) From the substrate of step 1: Octanoyl-[acp] <=> [Glycine cleavage system H]-N6-octanoyl-L-lysine. Reaction R12428 (lipt2), as in step 1 of module M00883.
4) [Glycine cleavage system H]-N6-octanoyl-L-lysine <=> Dihydrolipoylprotein. Reaction R12424 (lias), as in step 2 of module M00883.

[Betaine degradation, bacteria, betaine => pyruvate (module M00975, partly present)]
1) Betaine <=> N,N-Dimethylglycine. Reaction R13016. No gene is listed for this step.
2) N,N-Dimethylglycine <=> Sarcosine. Reaction R01565 (dmgdh), as in step 2 of module M00974.
3) Sarcosine <=> Glycine. Sarcosine + H2O + Oxygen <=> Glycine + Formaldehyde + Hydrogen peroxide (R00610, EC 1.5.3.1). Catalysed by sarcosine oxidase / L-pipecolate oxidase: pipox (140369007).
4) Glycine <=> L-Serine. Reaction R00945 (shmt1, shmt2), as in step 1 of module M00141.
5) L-Serine <=> Pyruvate. L-Serine <=> Pyruvate + Ammonia (R00220, EC 4.3.1.17, 4.3.1.19). Catalysed by threonine dehydratase: 140351600; L-serine/L-threonine ammonia-lyase: 140346916, sdsl (140370849).
